Bacteroides_thetaiotaomicron (ChildrenGutMicrobialGEMs): Phenylalanine, tyrosine and tryptophan biosynthesis
Organism: Bacteroides thetaiotaomicron
17 reactions.

- H2O + Phosphoenolpyruvate + D-Erythrose4-phosphate -> H+ + DAHP + Phosphate in the cyrosol. Phosphoenolpyruvate:D-erythrose-4-phosphate (EC 2.5.1.54), no gene assigned.
- DAHP -> H+ + 5-Dehydroquinate + Phosphate in the cyrosol. 2-Dehydro-3-deoxy-D-arabino-heptonate 7-phosphate phosphate-lyase (EC 4.2.3.4), no gene assigned.
- 5-Dehydroquinate -> H2O + 3-Dehydroshikimate in the cyrosol. 3-Dehydroquinate hydro-lyase (EC 4.2.1.10), no gene assigned.
- NADP + Shikimate <-> H+ + NADPH + 3-Dehydroshikimate in the cyrosol. Shikimate:NADP+ 5-oxidoreductase (EC 1.1.1.25), no gene assigned.
- Oxaloacetate + Pretyrosine <-> L-Aspartate + Prephenate in the cyrosol. L-Aspartate:2-oxoglutarate aminotransferase (EC 2.6.1.57), no gene assigned.
- H+ + Prephenate -> CO2 + H2O + Phenylpyruvate in the cyrosol. Prephenate hydro-lyase (decarboxylating) (EC 4.2.1.51), no gene assigned.
- NADP + Prephenate -> CO2 + NADPH + p-hydroxyphenylpyruvate in the cyrosol. Prephenate:NADP+ oxidoreductase(decarboxylating) (EC 1.3.1.13), no gene assigned.
- NAD + Prephenate -> CO2 + NADH + p-hydroxyphenylpyruvate in the cyrosol. Prephenate:NAD+ oxidoreductase(decarboxylating) (EC 1.3.1.12), no gene assigned.
- 5-O--1-Carboxyvinyl-3-phosphoshikimate -> H+ + Phosphate + Chorismate in the cyrosol. 5-O-(1-Carboxyvinyl)-3-phosphoshikimate phosphate-lyase (EC 4.2.3.5), no gene assigned.
- NH3 + Chorismate <-> H+ + H2O + Pyruvate + Anthranilate in the cyrosol. Chorismate pyruvate-lyase (amino-accepting) (EC 4.1.3.27), no gene assigned.
- PPi + N-5-phosphoribosyl-anthranilate <-> PRPP + Anthranilate in the cyrosol. N-(5-Phospho-D-ribosyl)anthranilate:pyrophosphate (EC 2.4.2.18), no gene assigned.
- L-Glutamine + Chorismate -> H+ + Pyruvate + L-Glutamate + Anthranilate in the cyrosol. Chorismate pyruvate-lyase (amino-accepting) (EC 4.1.3.27), no gene assigned.
- ATP + Shikimate <-> ADP + 3-phosphoshikimate in the cyrosol. ATP:shikimate 3-phosphotransferase (EC 2.7.1.71), no gene assigned.
- N-5-phosphoribosyl-anthranilate <-> 1-(2-carboxyphenylamino)-1-deoxyribulose 5-phosphate in the cyrosol. N-(5-Phospho-beta-D-ribosyl)anthranilate ketol-isomerase (EC 5.3.1.24), no gene assigned.
- H+ + 1-(2-carboxyphenylamino)-1-deoxyribulose 5-phosphate <-> CO2 + H2O + Indoleglycerol phosphate in the cyrosol. 1-(2-Carboxyphenylamino)-1-deoxy-D-ribulose-5-phosphate (EC 4.1.1.48), no gene assigned.
- Indoleglycerol phosphate <-> Glyceraldehyde3-phosphate + indol in the cyrosol. (1S,2R)-1-C-(indol-3-yl)glycerol 3-phosphate (EC 4.1.2.8), no gene assigned.
- L-Serine + indol -> H2O + L-Tryptophan in the cyrosol. L-Serine hydro-lyase (adding indoleglycerol-phosphate) (EC 4.2.1.122), no gene assigned.